JX_bin_13_pep (JianfengLiu1/Biohydrogen_GEMs_iMeta): Transport, Inner Membrane
Organism: an organism or community that the file does not name
30 reactions and 10 genes.
The model file names no subsystems; reactions are grouped by the subsystem or pathway that their identifiers have in BiGG, VMH, KEGG or MetaCyc, so a group may be only a fragment of its pathway.

- 1,2-Diacyl-sn-glycerol (didodecanoyl, n-C12:0) [periplasm] → 1,2-Diacyl-sn-glycerol (didodecanoyl, n-C12:0) [cytosol]. 1,2 diacylglycerol transport via flipping (periplasm to cytoplasm, n-C12:0), no gene assigned.
- 2-Acyl-sn-glycero-3-phosphoethanolamine (n-C14:0) [periplasm] → 2-Acyl-sn-glycero-3-phosphoethanolamine (n-C14:0) [cytosol]. 2-Acyl-sn-glycero-3-phosphoethanolamine (n-C14:0) transporter via facilitated diffusion (periplasm), no gene assigned.
- 2-Acyl-sn-glycero-3-phosphoethanolamine (n-C18:1) [periplasm] → 2-Acyl-sn-glycero-3-phosphoethanolamine (n-C18:1) [cytosol]. 2-Acyl-sn-glycero-3-phosphoethanolamine (n-C18:1) transporter via facilitated diffusion (periplasm), no gene assigned.
- 2-Acyl-sn-glycero-3-phosphoglycerol (n-C12:0) [periplasm] → 2-Acyl-sn-glycero-3-phosphoglycerol (n-C12:0) [cytosol]. 2-Acyl-sn-glycero-3-phosphoglycerol (n-C12:0) transporter via facilitated diffusion (periplasm), no gene assigned.
- 2-Acyl-sn-glycero-3-phosphoglycerol (n-C14:1) [periplasm] → 2-Acyl-sn-glycero-3-phosphoglycerol (n-C14:1) [cytosol]. 2-Acyl-sn-glycero-3-phosphoglycerol (n-C14:1) transporter via facilitated diffusion (periplasm), no gene assigned.
- 2-Acyl-sn-glycero-3-phosphoglycerol (n-C16:0) [periplasm] → 2-Acyl-sn-glycero-3-phosphoglycerol (n-C16:0) [cytosol]. 2-Acyl-sn-glycero-3-phosphoglycerol (n-C16:0) transporter via facilitated diffusion (periplasm), no gene assigned.
- 2-Acyl-sn-glycero-3-phosphoglycerol (n-C16:1) [periplasm] → 2-Acyl-sn-glycero-3-phosphoglycerol (n-C16:1) [cytosol]. 2-Acyl-sn-glycero-3-phosphoglycerol (n-C16:1) transporter via facilitated diffusion (periplasm), no gene assigned.
- 2-Acyl-sn-glycero-3-phosphoglycerol (n-C18:0) [periplasm] → 2-Acyl-sn-glycero-3-phosphoglycerol (n-C18:0) [cytosol]. 2-Acyl-sn-glycero-3-phosphoglycerol (n-C18:0) transporter via facilitated diffusion (periplasm), no gene assigned.
- D-Alanyl-D-alanine [periplasm] + ATP [cytosol] + H2O [cytosol] → ADP [cytosol] + D-Alanyl-D-alanine [cytosol] + H+ [cytosol] + Phosphate [cytosol]. D-alanyl-D-alanine (DalaDala) transport via ABC system (periplasm), encoded by JX_bin_13_GM000253 or JX_bin_13_GM000254 or (JX_bin_13_GM000253 and JX_bin_13_GM000254).
- ATP [cytosol] + Calcium [periplasm] + H2O [cytosol] → ADP [cytosol] + Calcium [cytosol] + H+ [cytosol] + Phosphate [cytosol]. Calcium transport via ABC system (periplasm) (EC 3.6.3.8), encoded by JX_bin_13_GM000065.
- Cytosine [periplasm] + H+ [periplasm] → Cytosine [cytosol] + H+ [cytosol]. Cytosine transport in via proton symport (periplasm), no gene assigned.
- ATP [cytosol] + Copper [periplasm] + H2O [cytosol] → ADP [cytosol] + Copper [cytosol] + H+ [cytosol] + Phosphate [cytosol]. Copper transport via ABC system (periplasm) (EC 3.6.3.4), encoded by JX_bin_13_GM000864 and JX_bin_13_GM000865 and JX_bin_13_GM000866.
- Glycerol [cytosol] ⇌ Glycerol [periplasm]. Glycerol transport via channel (periplasm), spontaneous (no gene).
- H2O [periplasm] ⇌ H2O [cytosol]. H2O transport via diffusion (periplasm), spontaneous (no gene).
- Methanol [periplasm] ⇌ Methanol [cytosol]. Methanol reversible transport via diffusion (periplasm), spontaneous (no gene).
- Manganese [cytosol] → Manganese [periplasm]. Manganese transport in via permease (no H+), encoded by JX_bin_13_GM001262.
- ATP [cytosol] + H2O [cytosol] + Phosphatidylethanolamine (ditetradecanoyl, n-C14:0) [cytosol] → ADP [cytosol] + H+ [cytosol] + Phosphatidylethanolamine (ditetradecanoyl, n-C14:0) [periplasm] + Phosphate [cytosol]. Phosphatidylethanolamine transport via ABC system (n-C14:0, periplasm), encoded by JX_bin_13_GM000855 or JX_bin_13_GM001186.
- ATP [cytosol] + H2O [cytosol] + Phosphatidylethanolamine (dioctadec-11-enoyl, n-C18:1) [cytosol] → ADP [cytosol] + H+ [cytosol] + Phosphatidylethanolamine (dioctadec-11-enoyl, n-C18:1) [periplasm] + Phosphate [cytosol]. Phosphatidylethanolamine transport via ABC system (n-C18:1, periplasm), encoded by JX_bin_13_GM000855 or JX_bin_13_GM001186.
- ATP [cytosol] + H2O [cytosol] + Phosphatidylglycerol (didodecanoyl, n-C12:0) [cytosol] → ADP [cytosol] + H+ [cytosol] + Phosphatidylglycerol (didodecanoyl, n-C12:0) [periplasm] + Phosphate [cytosol]. Phosphatidylglycerol transport via ABC system (n-C12:0, periplasm), encoded by JX_bin_13_GM000855 or JX_bin_13_GM001186.
- ATP [cytosol] + H2O [cytosol] + Phosphatidylglycerol (ditetradec-7-enoyl, n-C14:1) [cytosol] → ADP [cytosol] + H+ [cytosol] + Phosphatidylglycerol (ditetradec-7-enoyl, n-C14:1) [periplasm] + Phosphate [cytosol]. Phosphatidylglycerol transport via ABC system (n-C14:1, periplasm), encoded by JX_bin_13_GM000855 or JX_bin_13_GM001186.
- ATP [cytosol] + H2O [cytosol] + Phosphatidylglycerol (dihexadecanoyl, n-C16:0) [cytosol] → ADP [cytosol] + H+ [cytosol] + Phosphatidylglycerol (dihexadecanoyl, n-C16:0) [periplasm] + Phosphate [cytosol]. Phosphatidylglycerol transport via ABC system (n-C16:0, periplasm), encoded by JX_bin_13_GM000855 or JX_bin_13_GM001186.
- ATP [cytosol] + H2O [cytosol] + Phosphatidylglycerol (dihexadec-9-enoyl, n-C16:1) [cytosol] → ADP [cytosol] + H+ [cytosol] + Phosphatidylglycerol (dihexadec-9-enoyl, n-C16:1) [periplasm] + Phosphate [cytosol]. Phosphatidylglycerol transport via ABC system (n-C16:1, periplasm), encoded by JX_bin_13_GM000855 or JX_bin_13_GM001186.
- ATP [cytosol] + H2O [cytosol] + Phosphatidylglycerol (dioctadecanoyl, n-C18:0) [cytosol] → ADP [cytosol] + H+ [cytosol] + Phosphatidylglycerol (dioctadecanoyl, n-C18:0) [periplasm] + Phosphate [cytosol]. Phosphatidylglycerol transport via ABC system (n-C18:0, periplasm), encoded by JX_bin_13_GM000855 or JX_bin_13_GM001186.
- ATP [cytosol] + H2O [cytosol] + Phosphatidylglycerophosphate (didodecanoyl, n-C12:0) [cytosol] → ADP [cytosol] + H+ [cytosol] + Phosphatidylglycerophosphate (didodecanoyl, n-C12:0) [periplasm] + Phosphate [cytosol]. Phosphatidylglycerophosphate transport via ABC system (n-C12:0, periplasm), encoded by JX_bin_13_GM000855 or JX_bin_13_GM001186.
- ATP [cytosol] + H2O [cytosol] + Phosphatidylglycerophosphate (dihexadecanoyl, n-C16:0) [cytosol] → ADP [cytosol] + H+ [cytosol] + Phosphatidylglycerophosphate (dihexadecanoyl, n-C16:0) [periplasm] + Phosphate [cytosol]. Phosphatidylglycerophosphate transport via ABC system (n-C16:0, periplasm), encoded by JX_bin_13_GM000855 or JX_bin_13_GM001186.
- ATP [cytosol] + H2O [cytosol] + Phosphatidylglycerophosphate (dihexadec-9-enoyl, n-C16:1) [cytosol] → ADP [cytosol] + H+ [cytosol] + Phosphatidylglycerophosphate (dihexadec-9-enoyl, n-C16:1) [periplasm] + Phosphate [cytosol]. Phosphatidylglycerophosphate transport via ABC system (n-C16:1, periplasm), encoded by JX_bin_13_GM000855 or JX_bin_13_GM001186.
- ATP [cytosol] + H2O [cytosol] + Putrescine [periplasm] → ADP [cytosol] + H+ [cytosol] + Phosphate [cytosol] + Putrescine [cytosol]. Putrescine transport via ABC system (periplasm) (EC 3.6.3.31), encoded by JX_bin_13_GM000189.
- 3 Hydroxytetradecanoic acid [periplasm] ⇌ 3 Hydroxytetradecanoic acid [cytosol]. R 3 Hydroxy acid transport diffusion C140   periplasm, no gene assigned.
- 3 hydroxyoctanoic acid [periplasm] ⇌ 3 hydroxyoctanoic acid [cytosol]. R 3 Hydroxy acid transport diffusion C80   periplasm, no gene assigned.
- ATP [cytosol] + H2O [cytosol] + Spermidine [periplasm] → ADP [cytosol] + H+ [cytosol] + Phosphate [cytosol] + Spermidine [cytosol]. Spermidine transport via ABC system (periplasm) (EC 3.6.3.31), encoded by JX_bin_13_GM000189.

Genes: JX_bin_13_GM000253, JX_bin_13_GM000254, JX_bin_13_GM000065, JX_bin_13_GM000864, JX_bin_13_GM000865, JX_bin_13_GM000866, JX_bin_13_GM001262, JX_bin_13_GM000855, JX_bin_13_GM001186, JX_bin_13_GM000189